# Cardiolipin Biosynthesis CL(i-14:0/16:0/21:0/21:0) (SMP0235737, PW237482)

Organism: Homo sapiens
Category: Metabolite Pathway / Metabolic

## Summary
Cardiolipin (CL) is an important component of the inner mitochondrial membrane where it constitutes about 20% of the total lipid composition. It is essential for the optimal function of numerous enzymes that are involved in mitochondrial energy metabolism (Wikipedia). Cardiolipin biosynthesis occurs mainly in the mitochondria, but there also exists an alternative synthesis route for CDP-diacylglycerol that takes place in the endoplasmic reticulum. This second route may supplement this pathway. All membrane-localized enzymes are coloured dark green in the image. First, dihydroxyacetone phosphate (or glycerone phosphate) from glycolysis is used by the cytosolic enzyme glycerol-3-phosphate dehydrogenase [NAD(+)] to synthesize sn-glycerol 3-phosphate. Second, the mitochondrial outer membrane enzyme glycerol-3-phosphate acyltransferase esterifies an acyl-group to the sn-1 position of sn-glycerol 3-phosphate to form 1-acyl-sn-glycerol 3-phosphate (lysophosphatidic acid or LPA). Third, the enzyme 1-acyl-sn-glycerol-3-phosphate acyltransferase converts LPA into phosphatidic acid (PA or 1,2-diacyl-sn-glycerol 3-phosphate) by esterifying an acyl-group to the sn-2 position of the glycerol backbone. PA is then transferred to the inner mitochondrial membrane to continue cardiolipin synthesis. Fourth, magnesium-dependent phosphatidate cytidylyltransferase catalyzes the conversion of PA into CDP-diacylglycerol. Fifth, CDP-diacylglycerol--glycerol-3-phosphate 3-phosphatidyltransferase synthesizes phosphatidylglycerophosphate (PGP). Sixth, phosphatidylglycerophosphatase and protein-tyrosine phosphatase dephosphorylates PGP to form phosphatidylglycerol (PG). Last, cardiolipin synthase catalyzes the synthesis of cardiolipin by transferring a phosphatidyl group from a second CDP-diacylglycerol to PG. It requires a divalent metal cation cofactor.

## Proteins
Glycerol-3-phosphate dehydrogenase [NAD(+)], cytoplasmic (GPD1, P21695); 1-Acyl-sn-glycerol-3-phosphate acyltransferase epsilon (AGPAT5, Q9NUQ2); Phosphatidate cytidylyltransferase 2 (CDS2, O95674); CDP-diacylglycerol--glycerol-3-phosphate 3-phosphatidyltransferase, mitochondrial (PGS1, Q32NB8); Phosphatidylglycerophosphatase and protein-tyrosine phosphatase 1 (PTPMT1, Q8WUK0); Cardiolipin synthase (CRLS1, Q9UJA2); Glycerol-3-phosphate acyltransferase

## Genes in the diagram
GPAM

## Metabolites
Coenzyme A; Cytidine monophosphate; Cytidine triphosphate; Dihydroxyacetone phosphate; Glycerol 3-phosphate; Hydrogen Ion; Isotetradecanoyl-CoA; LysoPA(i-14:0/0:0); NAD; NADH; PG(16:0/16:0); Phosphate; Pyrophosphate; Water

## Reactions among these elements
1. Dihydroxyacetone phosphate + NADH => Glycerol 3-phosphate + NAD; catalyst: Glycerol-3-phosphate dehydrogenase [NAD(+)], cytoplasmic (GPD1)
2. Isotetradecanoyl-CoA + Glycerol 3-phosphate => Coenzyme A + LysoPA(i-14:0/0:0); catalyst: Glycerol-3-phosphate acyltransferase (GPAM)

## References
PMID 16678169, PMID 21173190, PMID 22409430, PMID 16460752, PMID 24549054, PMID 7772607, PMID 14702039, PMID 17974005